Biosynthesis of unsaturated fatty acids in Saccharomyces cerevisiae S288C
Subsystem of Model Exported from COBRA Toolbox (hongzhonglu/yeast_GEM_multi_omics_analysis), a genome-scale metabolic model of Saccharomyces cerevisiae S288C. It holds 29 reactions and 7 genes.

reaction | equation | compartment | EC | gene rule | PMID
r_0844: peroxisomal acyl-CoA thioesterase | decanoyl-CoA + H2O -> coenzyme A + decanoate + H+ | cytoplasm | - | TES1 [YJR019C] | -
r_0845: peroxisomal acyl-CoA thioesterase | H2O + lauroyl-CoA -> coenzyme A + H+ + laurate | cytoplasm | - | TES1 [YJR019C] | -
r_0847: peroxisomal acyl-CoA thioesterase | H2O + palmitoyl-CoA -> coenzyme A + H+ + palmitate | cytoplasm | - | TES1 [YJR019C] | -
r_0848: peroxisomal acyl-CoA thioesterase | H2O + myristoyl-CoA -> coenzyme A + H+ + myristate | cytoplasm | - | TES1 [YJR019C] | -
r_0849: peroxisomal acyl-CoA thioesterase | H2O + stearoyl-CoA -> coenzyme A + H+ + stearate | cytoplasm | - | TES1 [YJR019C] | -
r_0850: peroxisomal acyl-CoA thioesterase | H2O + octanoyl-CoA -> coenzyme A + H+ + octanoate | cytoplasm | - | TES1 [YJR019C] | -
r_2151: enoyl-ACP reductase (butanoyl-ACP) | H+ + NADPH + trans-but-2-enoyl-ACP -> NADP(+) + butanoyl-ACP | cytoplasm | - | ETR1 [YBR026C] | -
r_2152: enoyl-ACP reductase (hexanoyl-ACP) | H+ + NADPH + trans-hex-2-enoyl-ACP -> NADP(+) + hexanoyl-ACP | cytoplasm | - | ETR1 [YBR026C] | -
r_2153: enoyl-ACP reductase (octanoyl-ACP) | H+ + NADPH + trans-oct-2-enoyl-ACP -> NADP(+) + octanoyl-ACP | cytoplasm | - | ETR1 [YBR026C] | -
r_2154: elongase I (3-oxotetradecanoyl-CoA) | lauroyl-CoA + malonyl-CoA + H+ -> carbon dioxide + coenzyme A + 3-oxotetradecanoyl-CoA | cytoplasm | - | ELO1 [YJL196C] | -
r_2175: trans-2-enoyl-CoA reductase (n-C14:0CoA) | H+ + NADPH + trans-tetradec-2-enoyl-CoA -> myristoyl-CoA + NADP(+) | cytoplasm | - | TSC13 [YDL015C] | -
r_2155: elongase I (3-oxopalmitoyl-CoA) | malonyl-CoA + H+ + myristoyl-CoA -> carbon dioxide + coenzyme A + 3-oxopalmitoyl-CoA | cytoplasm | - | ELO1 [YJL196C] | -
r_2176: trans-2-enoyl-CoA reductase (n-C16:0CoA) | H+ + NADPH + trans-hexadec-2-enoyl-CoA -> palmitoyl-CoA + NADP(+) | cytoplasm | - | TSC13 [YDL015C] | -
r_2182: palmitoyl-CoA desaturase (n-C16:0CoA -> n-C16:1CoA), ER membrane | H+ + palmitoyl-CoA + oxygen + NADH -> 2 H2O + palmitoleoyl-CoA(4-) + NAD | cytoplasm | - | OLE1 [YGL055W] | -
r_2177: trans-2-enoyl-CoA reductase (n-C18:0CoA) | H+ + NADPH + trans-octadec-2-enoyl-CoA -> stearoyl-CoA + NADP(+) | cytoplasm | - | TSC13 [YDL015C] | -
r_2157: elongase II or III (3-oxoicosanoyl-CoA) | malonyl-CoA + H+ + stearoyl-CoA -> carbon dioxide + coenzyme A + 3-oxoicosanoyl-CoA | cytoplasm | - | ELO2 [YCR034W] or ELO3 [YLR372W] | -
r_2183: stearoyl-CoA desaturase (n-C18:0CoA -> n-C18:1CoA), ER membrane | H+ + stearoyl-CoA + oxygen + NADH -> 2 H2O + NAD + oleoyl-CoA | cytoplasm | - | OLE1 [YGL055W] | -
r_2178: trans-2-enoyl-CoA reductase (n-C20:0CoA) | H+ + NADPH + trans-icos-2-enoyl-CoA -> icosanoyl-CoA + NADP(+) | cytoplasm | - | TSC13 [YDL015C] | -
r_2158: elongase II or III (3-oxodocosanoyl-CoA) | malonyl-CoA + H+ + icosanoyl-CoA -> carbon dioxide + coenzyme A + 3-oxodocosanoyl-CoA | cytoplasm | - | ELO2 [YCR034W] or ELO3 [YLR372W] | -
r_2179: trans-2-enoyl-CoA reductase (n-C22:0CoA) | H+ + NADPH + trans-docos-2-enoyl-CoA -> docosanoyl-CoA + NADP(+) | cytoplasm | - | TSC13 [YDL015C] | -
r_2159: elongase II or III (3-oxotetracosanoyl-CoA) | malonyl-CoA + H+ + docosanoyl-CoA -> carbon dioxide + coenzyme A + 3-oxotetracosanoyl-CoA | cytoplasm | - | ELO2 [YCR034W] or ELO3 [YLR372W] | -
r_2180: trans-2-enoyl-CoA reductase (n-C24:0CoA) | H+ + NADPH + trans-tetracos-2-enoyl-CoA -> tetracosanoyl-CoA + NADP(+) | cytoplasm | - | TSC13 [YDL015C] | -
r_2160: elongase III (3-oxohexacosanoyl-CoA) | malonyl-CoA + H+ + tetracosanoyl-CoA -> carbon dioxide + coenzyme A + 3-oxohexacosanoyl-CoA | cytoplasm | - | ELO3 [YLR372W] | -
r_2181: trans-2-enoyl-CoA reductase (n-C26:0CoA) | H+ + NADPH + trans-hexacos-2-enoyl-CoA -> NADP(+) + hexacosanoyl-CoA | cytoplasm | - | TSC13 [YDL015C] | -
r_2232: peroxisomal acyl-CoA thioesterase (4:0) | H2O + butanoyl-CoA -> coenzyme A + 5 H+ + butyrate | cytoplasm | - | TES1 [YJR019C] | -
r_2233: peroxisomal acyl-CoA thioesterase (6:0) | H2O + hexanoyl-CoA -> coenzyme A + 5 H+ + hexanoate | cytoplasm | - | TES1 [YJR019C] | -
r_2234: peroxisomal acyl-CoA thioesterase (16:1) | H2O + palmitoleoyl-CoA(4-) -> coenzyme A + H+ + palmitoleate | cytoplasm | - | TES1 [YJR019C] | -
r_2235: peroxisomal acyl-CoA thioesterase (18:1) | H2O + oleoyl-CoA -> coenzyme A + H+ + oleate | cytoplasm | - | TES1 [YJR019C] | -
r_4583: palmitoyl-CoA hydrolase | H2O + trans-2,cis-9-octadecadienoyl-CoA -> coenzyme A + H+ + (9Z,12Z)-octadecadienoate | cytoplasm | - | - | -